pfal_Schizont (Chenmengpin/computational-biology): Ubiquinone Biosynthesis
Organism: Plasmodium falciparum 3D7
10 reactions and 7 genes.

1. Hydroxybenzoate octaprenyltransferase, mitochondrial (HBZOPTm)
   4-Hydroxybenzoate + all-trans-Octaprenyldiphosphate => 3-Octaprenyl-4-hydroxybenzoate + Diphosphate  (mitochondria)
   Genes: COQ2

2. Octaprenyl-hydroxybenzoate decarboxylase (mitochondrial) (OPHBDCm)
   3-Octaprenyl-4-hydroxybenzoate + H+ => 2-Octaprenylphenol + CO2  (mitochondria)

3. 2-Octaprenylphenol hydroxylase (NADH, mitochondrial) (OPHHXxm)
   2-Octaprenylphenol + H+ + Nicotinamideadeninedinucleotide-reduced + O2 => 2-Octaprenyl-6-hydroxyphenol + H2O + Nicotinamideadeninedinucleotide  (mitochondria)

4. 2-octaprenyl-6-hydroxyphenol methylase (mitochondrial) (OHPHMm)
   2-Octaprenyl-6-hydroxyphenol + S-Adenosyl-L-methionine => 2-Octaprenyl-6-methoxyphenol + S-Adenosyl-L-homocysteine + H+  (mitochondria)
   Genes: COQ3 or PF3D7_0916600

5. 2-octaprenyl-6-methoxyphenol hydroxylase (NADH, mitochondrial) (OMPHHXxm)
   2-Octaprenyl-6-methoxyphenol + H+ + Nicotinamideadeninedinucleotide-reduced + O2 => 2-Octaprenyl-6-methoxy-1,4-benzoquinol + H2O + Nicotinamideadeninedinucleotide  (mitochondria)
   Genes: PF3D7_0815300

6. 2-Octaprenyl-6-methoxy-benzoquinol methylase, mitochondrial (OMBZLMm)
   2-Octaprenyl-6-methoxy-1,4-benzoquinol + S-Adenosyl-L-methionine => 2-Octaprenyl-3-methyl-6-methoxy-1,4-benzoquinol + S-Adenosyl-L-homocysteine + H+  (mitochondria)
   Genes: COQ5 or PF3D7_0407100 or PF3D7_1455200

7. 2-Octaprenyl-3-methyl-6-methoxy-1,4-benzoquinol hydroxylase (NADH,mitochondrial) (OMMBLHXxm)
   2-Octaprenyl-3-methyl-6-methoxy-1,4-benzoquinol + H+ + Nicotinamideadeninedinucleotide-reduced + O2 => 2-Octaprenyl-3-methyl-5-hydroxy-6-methoxy-1,4-benzoquinol + H2O + Nicotinamideadeninedinucleotide  (mitochondria)

8. 3-Dimethylubiquinonol 3-methyltransferase (mitochondrial) (DMQMTm)
   2-Octaprenyl-3-methyl-5-hydroxy-6-methoxy-1,4-benzoquinol + S-Adenosyl-L-methionine => S-Adenosyl-L-homocysteine + H+ + Ubiquinol-8  (mitochondria)
   Genes: COQ3 or PF3D7_0916600

9. 2-Octaprenyl-3-methyl-6-methoxy-1,4-benzoquinol hydroxylase (NADPH,mitochondrial) (OMMBLHXym)
   2-Octaprenyl-3-methyl-6-methoxy-1,4-benzoquinol + H+ + Nicotinamideadeninedinucleotidephosphate-reduced + O2 => 2-Octaprenyl-3-methyl-5-hydroxy-6-methoxy-1,4-benzoquinol + H2O + Nicotinamideadeninedinucleotidephosphate  (mitochondria)

10. 2-Octaprenylphenol hydroxylase (NADPH,mitochondrial) (OPHHXym)
   2-Octaprenylphenol + H+ + Nicotinamideadeninedinucleotidephosphate-reduced + O2 => 2-Octaprenyl-6-hydroxyphenol + H2O + Nicotinamideadeninedinucleotidephosphate  (mitochondria)

Genes: COQ3, PF3D7_0916600, COQ2, COQ5, PF3D7_0407100, PF3D7_1455200, PF3D7_0815300